Cardiolipin Biosynthesis CL(20:2(11Z,14Z)/16:1(9Z)/20:3(11Z,14Z,17Z)/20:3(11Z,14Z,17Z)) (SMP0661459)

Organism: Rattus norvegicus
Category: Metabolite Pathway / Metabolic

Summary:
Cardiolipin (CL) is an important component of the inner mitochondrial membrane where it constitutes about 20% of the total lipid composition. It is essential for the optimal function of numerous enzymes that are involved in mitochondrial energy metabolism (Wikipedia). Cardiolipin biosynthesis occurs mainly in the mitochondria, but there also exists an alternative synthesis route for CDP-diacylglycerol that takes place in the endoplasmic reticulum. This second route may supplement this pathway. All membrane-localized enzymes are coloured dark green in the image. First, dihydroxyacetone phosphate (or glycerone phosphate) from glycolysis is used by the cytosolic enzyme glycerol-3-phosphate dehydrogenase [NAD(+)] to synthesize sn-glycerol 3-phosphate. Second, the mitochondrial outer membrane enzyme glycerol-3-phosphate acyltransferase esterifies an acyl-group to the sn-1 position of sn-glycerol 3-phosphate to form 1-acyl-sn-glycerol 3-phosphate (lysophosphatidic acid or LPA). Third, the enzyme 1-acyl-sn-glycerol-3-phosphate acyltransferase converts LPA into phosphatidic acid (PA or 1,2-diacyl-sn-glycerol 3-phosphate) by esterifying an acyl-group to the sn-2 position of the glycerol backbone. PA is then transferred to the inner mitochondrial membrane to continue cardiolipin synthesis. Fourth, magnesium-dependent phosphatidate cytidylyltransferase catalyzes the conversion of PA into CDP-diacylglycerol. Fifth, CDP-diacylglycerol--glycerol-3-phosphate 3-phosphatidyltransferase synthesizes phosphatidylglycerophosphate (PGP). Sixth, phosphatidylglycerophosphatase and protein-tyrosine phosphatase dephosphorylates PGP to form phosphatidylglycerol (PG). Last, cardiolipin synthase catalyzes the synthesis of cardiolipin by transferring a phosphatidyl group from a second CDP-diacylglycerol to PG. It requires a divalent metal cation cofactor.

References:
PMID 15057822, PMID 22673903, PMID 15489334, PMID 15632090